# Cardiolipin Biosynthesis CL(10:0/13:0/a-15:0/a-15:0) (SMP0177209, PW178901)

Organism: Homo sapiens
Category: Metabolic

## Reactions among these elements
1. Dihydroxyacetone phosphate + NADH => Glycerol 3-phosphate + NAD; catalysed by Glycerol-3-phosphate dehydrogenase [NAD(+)], cytoplasmic (GPD1)
2. Decanoyl-CoA + Glycerol 3-phosphate => Coenzyme A + LysoPA(10:0/0:0); catalysed by Glycerol-3-phosphate acyltransferase (GPAM), glycerol-3-phosphate acyltransferase
3. LysoPA(10:0/0:0) + Tridecanoyl-CoA => Coenzyme A + PA(10:0/13:0); catalysed by 1-Acyl-sn-glycerol-3-phosphate acyltransferase epsilon

## Proteins
Glycerol-3-phosphate dehydrogenase [NAD(+)], cytoplasmic (GPD1, P21695); 1-Acyl-sn-glycerol-3-phosphate acyltransferase epsilon (AGPAT5, Q9NUQ2); Phosphatidate cytidylyltransferase 2 (CDS2, O95674); CDP-diacylglycerol--glycerol-3-phosphate 3-phosphatidyltransferase, mitochondrial (PGS1, Q32NB8); Phosphatidylglycerophosphatase and protein-tyrosine phosphatase 1 (PTPMT1, Q8WUK0); Cardiolipin synthase (CRLS1, Q9UJA2); Glycerol-3-phosphate acyltransferase

## Genes in the diagram
GPAM

## Metabolites
CDP-DG(a-15:0/a-15:0); Coenzyme A; Cytidine monophosphate; Cytidine triphosphate; Decanoyl-CoA; Dihydroxyacetone phosphate; Glycerol 3-phosphate; Hydrogen Ion; LysoPA(10:0/0:0); NAD; NADH; PA(10:0/13:0); PG(16:0/16:0); Phosphate; Pyrophosphate; Tridecanoyl-CoA; Water

## Summary
Cardiolipin (CL) is an important component of the inner mitochondrial membrane where it constitutes about 20% of the total lipid composition. It is essential for the optimal function of numerous enzymes that are involved in mitochondrial energy metabolism (Wikipedia). Cardiolipin biosynthesis occurs mainly in the mitochondria, but there also exists an alternative synthesis route for CDP-diacylglycerol that takes place in the endoplasmic reticulum. This second route may supplement this pathway. All membrane-localized enzymes are coloured dark green in the image. First, dihydroxyacetone phosphate (or glycerone phosphate) from glycolysis is used by the cytosolic enzyme glycerol-3-phosphate dehydrogenase [NAD(+)] to synthesize sn-glycerol 3-phosphate. Second, the mitochondrial outer membrane enzyme glycerol-3-phosphate acyltransferase esterifies an acyl-group to the sn-1 position of sn-glycerol 3-phosphate to form 1-acyl-sn-glycerol 3-phosphate (lysophosphatidic acid or LPA). Third, the enzyme 1-acyl-sn-glycerol-3-phosphate acyltransferase converts LPA into phosphatidic acid (PA or 1,2-diacyl-sn-glycerol 3-phosphate) by esterifying an acyl-group to the sn-2 position of the glycerol backbone. PA is then transferred to the inner mitochondrial membrane to continue cardiolipin synthesis. Fourth, magnesium-dependent phosphatidate cytidylyltransferase catalyzes the conversion of PA into CDP-diacylglycerol. Fifth, CDP-diacylglycerol--glycerol-3-phosphate 3-phosphatidyltransferase synthesizes phosphatidylglycerophosphate (PGP). Sixth, phosphatidylglycerophosphatase and protein-tyrosine phosphatase dephosphorylates PGP to form phosphatidylglycerol (PG). Last, cardiolipin synthase catalyzes the synthesis of cardiolipin by transferring a phosphatidyl group from a second CDP-diacylglycerol to PG. It requires a divalent metal cation cofactor.

## References
PMID 16678169, PMID 21173190, PMID 22409430, PMID 18238778, PMID 16460752, PMID 24549054, PMID 7772607, PMID 14702039, PMID 17974005